One subsystem of Rpom_0 (C-CoMP-STC/rpom-fba), a genome-scale metabolic model of an organism or community that the file does not name: 16 reactions and 23 genes.
The model file names no subsystems; reactions are grouped by the subsystem or pathway that their identifiers have in BiGG, VMH, KEGG or MetaCyc, so a group may be only a fragment of its pathway.

- (2R,3S)-3-isopropylmalate + NAD+ -> (2S)-2-isopropyl-3-oxosuccinate + NADH + H+ in the cytosol. 3-Isopropylmalate:NAD+ oxidoreductase, encoded by x(988).
- (2S)-2-isopropyl-3-oxosuccinate + H+ -> 4-methyl-2-oxopentanoate + CO2 in the cytosol. 2-Oxo-4-methyl-3-carboxypentanoate decarboxylation, no gene assigned.
- 4-methyl-2-oxopentanoate + L-glutamate <-> 2-oxoglutarate + L-leucine in the cytosol. L-Leucine:2-oxoglutarate aminotransferase (EC 2.6.1.42, 2.6.1.6), encoded by x(602).
- 2-oxoglutarate + L-isoleucine <-> (S)-3-methyl-2-oxopentanoate + L-glutamate in the cytosol. L-Isoleucine:2-oxoglutarate aminotransferase (EC 2.6.1.42), encoded by x(602).
- H+ + 2 pyruvate -> (S)-2-acetolactate + CO2 in the cytosol. (S)-2-acetolactate pyruvate-lyase (carboxylating) (EC 2.2.1.6), encoded by x(624) or x(623) or x(622) or x(621) or x(620).
- (S)-2-acetolactate + NADPH + H+ -> (2R)-2,3-dihydroxy-3-methylbutanoate + NADP+ in the cytosol. (R)-2,3-Dihydroxy-3-methylbutanoate:NADP+ oxidoreductase (isomerizing) (EC 1.1.1.86), encoded by x(899).
- (2R)-2,3-dihydroxy-3-methylbutanoate -> 3-methyl-2-oxobutanoate + H2O in the cytosol. (R)-2,3-Dihydroxy-3-methylbutanoate hydro-lyase (EC 4.2.1.9), encoded by x(401) or x(400) or x(399).
- 3-methyl-2-oxobutanoate + acetyl-CoA + H2O -> (2S)-2-isopropylmalate + CoA + H+ in the cytosol. 3-Carboxy-3-hydroxy-4-methylpentanoate 3-methyl-2-oxobutanoate-lyase (EC 2.3.3.13), encoded by x(349) or x(348).
- 2-isopropylmaleate + H2O <-> (2S)-2-isopropylmalate in the cytosol. 2-Isopropylmalate hydro-lyase, encoded by x(1053) or x(1054) or x(1055) or x(1056).
- L-threonine -> (2Z)-2-aminobut-2-enoate + H+ + H2O in the cytosol. RXN-15122, encoded by x(1001) or x(1000) or x(297) or x(296) or x(295).
- (2Z)-2-aminobut-2-enoate -> 2-iminobutanoate in the cytosol. RXN-15121, no gene assigned.
- 2-iminobutanoate + H+ + H2O -> 2-oxobutanoate + ammonium in the cytosol. RXN-15123 (EC 3.5.99.-), no gene assigned.
- 2-oxobutanoate + H+ + pyruvate -> (S)-2-aceto-2-hydroxybutanoate + CO2 in the cytosol. 2-aceto-2-hydroxybutanoate synthase (EC 2.2.1.6), encoded by x(624) or x(623) or x(622) or x(621) or x(620).
- (S)-2-aceto-2-hydroxybutanoate + NADPH + H+ -> (R)-2,3-dihydroxy-3-methylpentanoate + NADP+ in the cytosol. ketol-acid reductoisomerase (2-Acetolactate) (EC 1.1.1.86), encoded by x(899).
- (R)-2,3-dihydroxy-3-methylpentanoate -> (S)-3-methyl-2-oxopentanoate + H2O in the cytosol. (R)-2,3-Dihydroxy-3-methylpentanoate hydro-lyase (EC 4.2.1.9), encoded by x(401) or x(400) or x(399).
- (2R,3S)-3-isopropylmalate <-> 2-isopropylmaleate + H2O in the cytosol. 3-Isopropylmalate hydro-lyase, encoded by x(1053) or x(1054) or x(1055) or x(1056).

Subsystem: superpathway of branched chain amino acid biosynthesis